One subsystem of Carboxydothermus hydrogenoformans Z-2901 SEED model (ModelSEED/ProjectNotebooks), a genome-scale metabolic model of Carboxydothermus hydrogenoformans: 19 reactions and 14 genes.

1. chorismate:L-glutamine aminotransferase, EC 2.6.1.85
   L-Glutamine + Chorismate <=> L-Glutamate + ADC  (cytosol)
   Genes: (peg.1569) or (peg.2577) or (peg.788)

2. Tetrahydrofolate:L-glutamate gamma-ligase (ADP-forming), EC 6.3.2.17
   ATP + L-Glutamate + Tetrahydrofolate => ADP + Phosphate + H+ + THF-L-glutamate  (cytosol)
   Genes: peg.452

3. 7,8-dihydropteroate:L-glutamate ligase (ADP-forming), EC 6.3.2.12
   ATP + L-Glutamate + Dihydropteroate => ADP + Phosphate + H+ + Dihydrofolate  (cytosol)
   Genes: peg.452

4. 4-amino-4-deoxychorismate pyruvate-lyase, EC 4.1.3.38
   ADC => Pyruvate + H+ + ABEE  (cytosol)
   Genes: peg.2205

5. 2-Amino-4-hydroxy-6-hydroxymethyl-7,8-dihydropteridine:4-, EC 2.5.1.15
   ABEE + 6-hydroxymethyl dihydropterin <=> H2O + Dihydropteroate  (cytosol)
   Genes: peg.2565

6. 2-Amino-4-hydroxy-6-hydroxymethyl-7,8-dihydropteridine-, EC 2.5.1.15
   ABEE + 2-Amino-4-hydroxy-6-hydroxymethyl-7-8-dihydropteridinediphosphate => PPi + Dihydropteroate  (cytosol)
   Genes: peg.2565

7. 2'-Deoxyinosine-5'-triphosphate pyrophosphohydrolase, EC 3.6.1.19
   H2O + dITP => PPi + dIMP  (cytosol)
   Genes: peg.1063

8. Uridine triphosphate pyrophosphohydrolase, EC 3.6.1.8
   H2O + UTP => PPi + UMP  (cytosol)
   Genes: peg.1063

9. dUTP nucleotidohydrolase, EC 3.6.1.19
   H2O + dUTP => PPi + dUMP  (cytosol)
   Genes: (peg.1063) or (peg.348)

10. 2'-Deoxyguanosine 5'-triphosphate pyrophosphohydrolase, EC 3.6.1.19
   H2O + dGTP => PPi + dGMP  (cytosol)
   Genes: peg.1063

11. 5,10-Methylenetetrahydrofolate:glycine hydroxymethyltransferase, EC 2.1.2.1
   H2O + Glycine + 5-10-Methylenetetrahydrofolate <=> L-Serine + Tetrahydrofolate  (cytosol)
   Genes: peg.1885

12. Formate:tetrahydrofolate ligase (ADP-forming), EC 3.5.4.9
   ATP + Formate + Tetrahydrofolate <=> ADP + Phosphate + 10-Formyltetrahydrofolate  (cytosol)
   Genes: peg.2567

13. XTP pyrophosphohydrolase, EC 3.6.1.19
   H2O + XTP => PPi + XMP  (cytosol)
   Genes: peg.1063

14. 5,10-methylenetetrahydrofolate:NADP+ oxidoreductase, EC 1.5.1.5
   NADP + 5-10-Methylenetetrahydrofolate <=> NADPH + 5-10-Methenyltetrahydrofolate  (cytosol)
   Genes: peg.2473

15. 2-Amino-4-hydroxy-6-(erythro-1,2,3-trihydroxypropyl), EC 3.1.3.1
   3 H2O + 7,8-Dihydroneopterin 3'-triphosphate => 3 Phosphate + 3 H+ + Dihydroneopterin  (cytosol)
   Genes: peg.2566

16. 2-Amino-4-hydroxy-6-(D-erythro-1,2,3-trihydroxypropyl)-7,8-, EC 4.1.2.25
   Dihydroneopterin <=> Glycolaldehyde + 6-hydroxymethyl dihydropterin  (cytosol)
   Genes: peg.2564

17. ATP:2-amino-4-hydroxy-6-hydroxymethyl-7,8-dihydropteridine, EC 2.7.6.3
   ATP + 6-hydroxymethyl dihydropterin <=> AMP + 2-Amino-4-hydroxy-6-hydroxymethyl-7-8-dihydropteridinediphosphate  (cytosol)
   Genes: peg.2563

18. Guanosine 5'-triphosphate pyrophosphohydrolase, EC 3.6.1.8
   H2O + GTP => PPi + GMP  (cytosol)
   Genes: peg.1063

19. Inosine 5'-triphosphate pyrophosphohydrolase, EC 3.6.1.8
   H2O + ITP => PPi + IMP  (cytosol)
   Genes: peg.1063

Subsystem: Folate Biosynthesis